Carnitine shuttle (cytosolic) in Homo sapiens (part 2 of 2)
Subsystem of ecModel_batch (SysBioChalmers/EnzymeConstrained_humanModels), a genome-scale metabolic model of Homo sapiens. It holds 440 reactions and 3 genes.

reaction | equation | compartment | EC | gene rule | PMID
(reversible) (No2) | 0.0057438 prot_Q8TCG5 [extracellular] + pmet_HMR_2742_REV [cytosol] => CoA [cytosol] + linoleic-carnitine [cytosol] | several | - | CPT1C | -
(reversible) (No3) | 0.0057438 prot_Q92523 [extracellular] + pmet_HMR_2742_REV [cytosol] => CoA [cytosol] + linoleic-carnitine [cytosol] | several | - | CPT1B | -
(No2) | 0.0057438 prot_Q8TCG5 [extracellular] + pmet_HMR_2711 [cytosol] => L-carnitine [cytosol] + linolenoyl-CoA [cytosol] | several | - | CPT1C | -
(No3) | 0.0057438 prot_Q92523 [extracellular] + pmet_HMR_2711 [cytosol] => L-carnitine [cytosol] + linolenoyl-CoA [cytosol] | several | - | CPT1B | -
(reversible) (No2) | 0.0057438 prot_Q8TCG5 [extracellular] + pmet_HMR_2711_REV [cytosol] => CoA [cytosol] + octadecatrienoylcarnitine [cytosol] | several | - | CPT1C | -
(reversible) (No3) | 0.0057438 prot_Q92523 [extracellular] + pmet_HMR_2711_REV [cytosol] => CoA [cytosol] + octadecatrienoylcarnitine [cytosol] | several | - | CPT1B | -
(No2) | 0.0057438 prot_Q8TCG5 [extracellular] + pmet_HMR_2702 [cytosol] => docosanoyl-CoA [cytosol] + L-carnitine [cytosol] | several | - | CPT1C | -
(No3) | 0.0057438 prot_Q92523 [extracellular] + pmet_HMR_2702 [cytosol] => docosanoyl-CoA [cytosol] + L-carnitine [cytosol] | several | - | CPT1B | -
(reversible) (No2) | 0.0057438 prot_Q8TCG5 [extracellular] + pmet_HMR_2702_REV [cytosol] => CoA [cytosol] + docosanoylcarnitine [cytosol] | several | - | CPT1C | -
(reversible) (No3) | 0.0057438 prot_Q92523 [extracellular] + pmet_HMR_2702_REV [cytosol] => CoA [cytosol] + docosanoylcarnitine [cytosol] | several | - | CPT1B | -
(No2) | 0.0057438 prot_Q8TCG5 [extracellular] + pmet_HMR_2699 [cytosol] => heneicosanoyl-CoA [cytosol] + L-carnitine [cytosol] | several | - | CPT1C | -
(No3) | 0.0057438 prot_Q92523 [extracellular] + pmet_HMR_2699 [cytosol] => heneicosanoyl-CoA [cytosol] + L-carnitine [cytosol] | several | - | CPT1B | -
(reversible) (No2) | 0.0057438 prot_Q8TCG5 [extracellular] + pmet_HMR_2699_REV [cytosol] => CoA [cytosol] + heneicosanoylcarnitine [cytosol] | several | - | CPT1C | -
(reversible) (No3) | 0.0057438 prot_Q92523 [extracellular] + pmet_HMR_2699_REV [cytosol] => CoA [cytosol] + heneicosanoylcarnitine [cytosol] | several | - | CPT1B | -
(No2) | 0.0057438 prot_Q8TCG5 [extracellular] + pmet_HMR_2678 [cytosol] => eicosanoyl-CoA [cytosol] + L-carnitine [cytosol] | several | - | CPT1C | -
(No3) | 0.0057438 prot_Q92523 [extracellular] + pmet_HMR_2678 [cytosol] => eicosanoyl-CoA [cytosol] + L-carnitine [cytosol] | several | - | CPT1B | -
(reversible) (No2) | 0.0057438 prot_Q8TCG5 [extracellular] + pmet_HMR_2678_REV [cytosol] => CoA [cytosol] + eicosanoylcarnitine [cytosol] | several | - | CPT1C | -
(reversible) (No3) | 0.0057438 prot_Q92523 [extracellular] + pmet_HMR_2678_REV [cytosol] => CoA [cytosol] + eicosanoylcarnitine [cytosol] | several | - | CPT1B | -
(No2) | 0.0057438 prot_Q8TCG5 [extracellular] + pmet_HMR_2675 [cytosol] => L-carnitine [cytosol] + nonadecanoyl-CoA [cytosol] | several | - | CPT1C | -
(No3) | 0.0057438 prot_Q92523 [extracellular] + pmet_HMR_2675 [cytosol] => L-carnitine [cytosol] + nonadecanoyl-CoA [cytosol] | several | - | CPT1B | -
(reversible) (No2) | 0.0057438 prot_Q8TCG5 [extracellular] + pmet_HMR_2675_REV [cytosol] => CoA [cytosol] + nonadecanoylcarnitine [cytosol] | several | - | CPT1C | -
(reversible) (No3) | 0.0057438 prot_Q92523 [extracellular] + pmet_HMR_2675_REV [cytosol] => CoA [cytosol] + nonadecanoylcarnitine [cytosol] | several | - | CPT1B | -
(No2) | 0.0057438 prot_Q8TCG5 [extracellular] + pmet_HMR_2663 [cytosol] => L-carnitine [cytosol] + oleoyl-CoA [cytosol] | several | - | CPT1C | -
(No3) | 0.0057438 prot_Q92523 [extracellular] + pmet_HMR_2663 [cytosol] => L-carnitine [cytosol] + oleoyl-CoA [cytosol] | several | - | CPT1B | -
(reversible) (No2) | 0.0057438 prot_Q8TCG5 [extracellular] + pmet_HMR_2663_REV [cytosol] => CoA [cytosol] + L-oleoylcarnitine [cytosol] | several | - | CPT1C | -
(reversible) (No3) | 0.0057438 prot_Q92523 [extracellular] + pmet_HMR_2663_REV [cytosol] => CoA [cytosol] + L-oleoylcarnitine [cytosol] | several | - | CPT1B | -
(No2) | 0.0057438 prot_Q8TCG5 [extracellular] + pmet_HMR_2660 [cytosol] => cis-vaccenoyl-CoA [cytosol] + L-carnitine [cytosol] | several | - | CPT1C | -
(No3) | 0.0057438 prot_Q92523 [extracellular] + pmet_HMR_2660 [cytosol] => cis-vaccenoyl-CoA [cytosol] + L-carnitine [cytosol] | several | - | CPT1B | -
(reversible) (No2) | 0.0057438 prot_Q8TCG5 [extracellular] + pmet_HMR_2660_REV [cytosol] => CoA [cytosol] + octadecenoylcarnitine(7) [cytosol] | several | - | CPT1C | -
(reversible) (No3) | 0.0057438 prot_Q92523 [extracellular] + pmet_HMR_2660_REV [cytosol] => CoA [cytosol] + octadecenoylcarnitine(7) [cytosol] | several | - | CPT1B | -
(No2) | 0.0057438 prot_Q8TCG5 [extracellular] + pmet_HMR_2654 [cytosol] => L-carnitine [cytosol] + stearoyl-CoA [cytosol] | several | - | CPT1C | -
(No3) | 0.0057438 prot_Q92523 [extracellular] + pmet_HMR_2654 [cytosol] => L-carnitine [cytosol] + stearoyl-CoA [cytosol] | several | - | CPT1B | -
(reversible) (No2) | 0.0057438 prot_Q8TCG5 [extracellular] + pmet_HMR_2654_REV [cytosol] => CoA [cytosol] + stearoylcarnitine [cytosol] | several | - | CPT1C | -
(reversible) (No3) | 0.0057438 prot_Q92523 [extracellular] + pmet_HMR_2654_REV [cytosol] => CoA [cytosol] + stearoylcarnitine [cytosol] | several | - | CPT1B | -
(No2) | 0.0057438 prot_Q8TCG5 [extracellular] + pmet_HMR_2642 [cytosol] => heptadecanoyl-CoA [cytosol] + L-carnitine [cytosol] | several | - | CPT1C | -
(No3) | 0.0057438 prot_Q92523 [extracellular] + pmet_HMR_2642 [cytosol] => heptadecanoyl-CoA [cytosol] + L-carnitine [cytosol] | several | - | CPT1B | -
(reversible) (No2) | 0.0057438 prot_Q8TCG5 [extracellular] + pmet_HMR_2642_REV [cytosol] => CoA [cytosol] + heptadecanoylcarnitine [cytosol] | several | - | CPT1C | -
(reversible) (No3) | 0.0057438 prot_Q92523 [extracellular] + pmet_HMR_2642_REV [cytosol] => CoA [cytosol] + heptadecanoylcarnitine [cytosol] | several | - | CPT1B | -
(No2) | 0.0057438 prot_Q8TCG5 [extracellular] + pmet_HMR_2636 [cytosol] => L-carnitine [cytosol] + palmitoleoyl-CoA [cytosol] | several | - | CPT1C | -
(No3) | 0.0057438 prot_Q92523 [extracellular] + pmet_HMR_2636 [cytosol] => L-carnitine [cytosol] + palmitoleoyl-CoA [cytosol] | several | - | CPT1B | -
(reversible) (No2) | 0.0057438 prot_Q8TCG5 [extracellular] + pmet_HMR_2636_REV [cytosol] => CoA [cytosol] + palmitoleoyl-carnitine [cytosol] | several | - | CPT1C | -
(reversible) (No3) | 0.0057438 prot_Q92523 [extracellular] + pmet_HMR_2636_REV [cytosol] => CoA [cytosol] + palmitoleoyl-carnitine [cytosol] | several | - | CPT1B | -
(No2) | 0.0057438 prot_Q8TCG5 [extracellular] + pmet_HMR_2626 [cytosol] => L-carnitine [cytosol] + palmitoyl-CoA [cytosol] | several | - | CPT1C | -
(No3) | 0.0057438 prot_Q92523 [extracellular] + pmet_HMR_2626 [cytosol] => L-carnitine [cytosol] + palmitoyl-CoA [cytosol] | several | - | CPT1B | -
(reversible) (No2) | 0.0057438 prot_Q8TCG5 [extracellular] + pmet_HMR_2626_REV [cytosol] => CoA [cytosol] + L-palmitoylcarnitine [cytosol] | several | - | CPT1C | -
(reversible) (No3) | 0.0057438 prot_Q92523 [extracellular] + pmet_HMR_2626_REV [cytosol] => CoA [cytosol] + L-palmitoylcarnitine [cytosol] | several | - | CPT1B | -
(No2) | 0.0057438 prot_Q8TCG5 [extracellular] + pmet_HMR_2623 [cytosol] => L-carnitine [cytosol] + pentadecanoyl-CoA [cytosol] | several | - | CPT1C | -
(No3) | 0.0057438 prot_Q92523 [extracellular] + pmet_HMR_2623 [cytosol] => L-carnitine [cytosol] + pentadecanoyl-CoA [cytosol] | several | - | CPT1B | -
(reversible) (No2) | 0.0057438 prot_Q8TCG5 [extracellular] + pmet_HMR_2623_REV [cytosol] => CoA [cytosol] + pentadecanoylcarnitine [cytosol] | several | - | CPT1C | -
(reversible) (No3) | 0.0057438 prot_Q92523 [extracellular] + pmet_HMR_2623_REV [cytosol] => CoA [cytosol] + pentadecanoylcarnitine [cytosol] | several | - | CPT1B | -
(No2) | 0.0057438 prot_Q8TCG5 [extracellular] + pmet_HMR_2608 [cytosol] => L-carnitine [cytosol] + myristoyl-CoA [cytosol] | several | - | CPT1C | -
(No3) | 0.0057438 prot_Q92523 [extracellular] + pmet_HMR_2608 [cytosol] => L-carnitine [cytosol] + myristoyl-CoA [cytosol] | several | - | CPT1B | -
(reversible) (No2) | 0.0057438 prot_Q8TCG5 [extracellular] + pmet_HMR_2608_REV [cytosol] => CoA [cytosol] + tetradecanoylcarnitine [cytosol] | several | - | CPT1C | -
(reversible) (No3) | 0.0057438 prot_Q92523 [extracellular] + pmet_HMR_2608_REV [cytosol] => CoA [cytosol] + tetradecanoylcarnitine [cytosol] | several | - | CPT1B | -
(No2) | 0.0057438 prot_Q8TCG5 [extracellular] + pmet_HMR_2605 [cytosol] => L-carnitine [cytosol] + tridecanoyl-CoA [cytosol] | several | - | CPT1C | -
(No3) | 0.0057438 prot_Q92523 [extracellular] + pmet_HMR_2605 [cytosol] => L-carnitine [cytosol] + tridecanoyl-CoA [cytosol] | several | - | CPT1B | -
(reversible) (No2) | 0.0057438 prot_Q8TCG5 [extracellular] + pmet_HMR_2605_REV [cytosol] => CoA [cytosol] + tridecanoylcarnitine [cytosol] | several | - | CPT1C | -
(reversible) (No3) | 0.0057438 prot_Q92523 [extracellular] + pmet_HMR_2605_REV [cytosol] => CoA [cytosol] + tridecanoylcarnitine [cytosol] | several | - | CPT1B | -
(No2) | 0.0057438 prot_Q8TCG5 [extracellular] + pmet_HMR_2602 [cytosol] => lauroyl-CoA [cytosol] + L-carnitine [cytosol] | several | - | CPT1C | -
(No3) | 0.0057438 prot_Q92523 [extracellular] + pmet_HMR_2602 [cytosol] => lauroyl-CoA [cytosol] + L-carnitine [cytosol] | several | - | CPT1B | -
(reversible) (No2) | 0.0057438 prot_Q8TCG5 [extracellular] + pmet_HMR_2602_REV [cytosol] => CoA [cytosol] + dodecanoylcarnitine [cytosol] | several | - | CPT1C | -
(reversible) (No3) | 0.0057438 prot_Q92523 [extracellular] + pmet_HMR_2602_REV [cytosol] => CoA [cytosol] + dodecanoylcarnitine [cytosol] | several | - | CPT1B | -
(No2) | 0.0057438 prot_Q8TCG5 [extracellular] + pmet_HMR_2599 [cytosol] => L-carnitine [cytosol] + malonyl-CoA [cytosol] | several | - | CPT1C | -
(No3) | 0.0057438 prot_Q92523 [extracellular] + pmet_HMR_2599 [cytosol] => L-carnitine [cytosol] + malonyl-CoA [cytosol] | several | - | CPT1B | -
(reversible) (No2) | 0.0057438 prot_Q8TCG5 [extracellular] + pmet_HMR_2599_REV [cytosol] => CoA [cytosol] + malonyl-carnitin [cytosol] | several | - | CPT1C | -
(reversible) (No3) | 0.0057438 prot_Q92523 [extracellular] + pmet_HMR_2599_REV [cytosol] => CoA [cytosol] + malonyl-carnitin [cytosol] | several | - | CPT1B | -
(No2) | 0.0057438 prot_Q8TCG5 [extracellular] + pmet_HMR_2594 [cytosol] => L-carnitine [cytosol] + propanoyl-CoA [cytosol] | several | - | CPT1C | -
(No3) | 0.0057438 prot_Q92523 [extracellular] + pmet_HMR_2594 [cytosol] => L-carnitine [cytosol] + propanoyl-CoA [cytosol] | several | - | CPT1B | -
(reversible) (No2) | 0.0057438 prot_Q8TCG5 [extracellular] + pmet_HMR_2594_REV [cytosol] => CoA [cytosol] + O-propanoylcarnitine [cytosol] | several | - | CPT1C | -
(reversible) (No3) | 0.0057438 prot_Q92523 [extracellular] + pmet_HMR_2594_REV [cytosol] => CoA [cytosol] + O-propanoylcarnitine [cytosol] | several | - | CPT1B | -
(No2) | 0.0057438 prot_Q8TCG5 [extracellular] + pmet_HMR_2591 [cytosol] => acetyl-CoA [cytosol] + L-carnitine [cytosol] | several | - | CPT1C | -
(No3) | 0.0057438 prot_Q92523 [extracellular] + pmet_HMR_2591 [cytosol] => acetyl-CoA [cytosol] + L-carnitine [cytosol] | several | - | CPT1B | -
(reversible) (No2) | 0.0057438 prot_Q8TCG5 [extracellular] + pmet_HMR_2591_REV [cytosol] => CoA [cytosol] + O-acetylcarnitine [cytosol] | several | - | CPT1C | -
(reversible) (No3) | 0.0057438 prot_Q92523 [extracellular] + pmet_HMR_2591_REV [cytosol] => CoA [cytosol] + O-acetylcarnitine [cytosol] | several | - | CPT1B | -
(reversible) (No2) | 0.0057438 prot_Q8TCG5 [extracellular] + pmet_HMR_2877_REV [cytosol] => 12,15,18,21-tetracosatetraenoyl-CoA [cytosol] + L-carnitine [cytosol] | several | - | CPT1C | -
(reversible) (No3) | 0.0057438 prot_Q92523 [extracellular] + pmet_HMR_2877_REV [cytosol] => 12,15,18,21-tetracosatetraenoyl-CoA [cytosol] + L-carnitine [cytosol] | several | - | CPT1B | -
(No2) | 0.0057438 prot_Q8TCG5 [extracellular] + pmet_HMR_2877 [cytosol] => 12,15,18,21-tetracosatetraenoylcarnitine [cytosol] + CoA [cytosol] | several | - | CPT1C | -
(No3) | 0.0057438 prot_Q92523 [extracellular] + pmet_HMR_2877 [cytosol] => 12,15,18,21-tetracosatetraenoylcarnitine [cytosol] + CoA [cytosol] | several | - | CPT1B | -
(reversible) (No2) | 0.0057438 prot_Q8TCG5 [extracellular] + pmet_HMR_2774_REV [cytosol] => 10,13,16-docosatrienoyl-CoA [cytosol] + L-carnitine [cytosol] | several | - | CPT1C | -
(reversible) (No3) | 0.0057438 prot_Q92523 [extracellular] + pmet_HMR_2774_REV [cytosol] => 10,13,16-docosatrienoyl-CoA [cytosol] + L-carnitine [cytosol] | several | - | CPT1B | -
(No2) | 0.0057438 prot_Q8TCG5 [extracellular] + pmet_HMR_2774 [cytosol] => 10,13,16-docosatrienoylcarnitine [cytosol] + CoA [cytosol] | several | - | CPT1C | -
(No3) | 0.0057438 prot_Q92523 [extracellular] + pmet_HMR_2774 [cytosol] => 10,13,16-docosatrienoylcarnitine [cytosol] + CoA [cytosol] | several | - | CPT1B | -
(reversible) (No2) | 0.0057438 prot_Q8TCG5 [extracellular] + pmet_HMR_2771_REV [cytosol] => (13Z,16Z)-docosadienoyl-CoA [cytosol] + L-carnitine [cytosol] | several | - | CPT1C | -
(reversible) (No3) | 0.0057438 prot_Q92523 [extracellular] + pmet_HMR_2771_REV [cytosol] => (13Z,16Z)-docosadienoyl-CoA [cytosol] + L-carnitine [cytosol] | several | - | CPT1B | -
(No2) | 0.0057438 prot_Q8TCG5 [extracellular] + pmet_HMR_2771 [cytosol] => (13Z,16Z)-docosadienoylcarnitine [cytosol] + CoA [cytosol] + H+ [cytosol] | several | - | CPT1C | -
(No3) | 0.0057438 prot_Q92523 [extracellular] + pmet_HMR_2771 [cytosol] => (13Z,16Z)-docosadienoylcarnitine [cytosol] + CoA [cytosol] + H+ [cytosol] | several | - | CPT1B | -
(reversible) (No2) | 0.0057438 prot_Q8TCG5 [extracellular] + pmet_HMR_2768_REV [cytosol] => (11Z,14Z)-eicosadienoyl-CoA [cytosol] + L-carnitine [cytosol] | several | - | CPT1C | -
(reversible) (No3) | 0.0057438 prot_Q92523 [extracellular] + pmet_HMR_2768_REV [cytosol] => (11Z,14Z)-eicosadienoyl-CoA [cytosol] + L-carnitine [cytosol] | several | - | CPT1B | -
(No2) | 0.0057438 prot_Q8TCG5 [extracellular] + pmet_HMR_2768 [cytosol] => CoA [cytosol] + eicosadienoylcarnitine [cytosol] | several | - | CPT1C | -
(No3) | 0.0057438 prot_Q92523 [extracellular] + pmet_HMR_2768 [cytosol] => CoA [cytosol] + eicosadienoylcarnitine [cytosol] | several | - | CPT1B | -
(reversible) (No2) | 0.0057438 prot_Q8TCG5 [extracellular] + pmet_HMR_2762_REV [cytosol] => (4Z,7Z,10Z,13Z,16Z)-docosapentaenoyl-CoA [cytosol] + L-carnitine [cytosol] | several | - | CPT1C | -
(reversible) (No3) | 0.0057438 prot_Q92523 [extracellular] + pmet_HMR_2762_REV [cytosol] => (4Z,7Z,10Z,13Z,16Z)-docosapentaenoyl-CoA [cytosol] + L-carnitine [cytosol] | several | - | CPT1B | -
(No2) | 0.0057438 prot_Q8TCG5 [extracellular] + pmet_HMR_2762 [cytosol] => (4Z,7Z,10Z,13Z,16Z)-docosapentaenoylcarnitine [cytosol] + CoA [cytosol] | several | - | CPT1C | -
(No3) | 0.0057438 prot_Q92523 [extracellular] + pmet_HMR_2762 [cytosol] => (4Z,7Z,10Z,13Z,16Z)-docosapentaenoylcarnitine [cytosol] + CoA [cytosol] | several | - | CPT1B | -
(reversible) (No2) | 0.0057438 prot_Q8TCG5 [extracellular] + pmet_HMR_2759_REV [cytosol] => (7Z,10Z,13Z,16Z)-docosatetraenoyl-CoA [cytosol] + L-carnitine [cytosol] | several | - | CPT1C | -
(reversible) (No3) | 0.0057438 prot_Q92523 [extracellular] + pmet_HMR_2759_REV [cytosol] => (7Z,10Z,13Z,16Z)-docosatetraenoyl-CoA [cytosol] + L-carnitine [cytosol] | several | - | CPT1B | -
(No2) | 0.0057438 prot_Q8TCG5 [extracellular] + pmet_HMR_2759 [cytosol] => CoA [cytosol] + ocosatetraenoylcarnitine [cytosol] | several | - | CPT1C | -
(No3) | 0.0057438 prot_Q92523 [extracellular] + pmet_HMR_2759 [cytosol] => CoA [cytosol] + ocosatetraenoylcarnitine [cytosol] | several | - | CPT1B | -
(reversible) (No2) | 0.0057438 prot_Q8TCG5 [extracellular] + pmet_HMR_2739_REV [cytosol] => 10,13,16,19-docosatetraenoyl-CoA [cytosol] + L-carnitine [cytosol] | several | - | CPT1C | -
(reversible) (No3) | 0.0057438 prot_Q92523 [extracellular] + pmet_HMR_2739_REV [cytosol] => 10,13,16,19-docosatetraenoyl-CoA [cytosol] + L-carnitine [cytosol] | several | - | CPT1B | -
(No2) | 0.0057438 prot_Q8TCG5 [extracellular] + pmet_HMR_2739 [cytosol] => 10,13,16,19-docosatetraenoylcarnitine [cytosol] + CoA [cytosol] | several | - | CPT1C | -
(No3) | 0.0057438 prot_Q92523 [extracellular] + pmet_HMR_2739 [cytosol] => 10,13,16,19-docosatetraenoylcarnitine [cytosol] + CoA [cytosol] | several | - | CPT1B | -
(reversible) (No2) | 0.0057438 prot_Q8TCG5 [extracellular] + pmet_HMR_2736_REV [cytosol] => 13,16,19-docosatrienoyl-CoA [cytosol] + L-carnitine [cytosol] | several | - | CPT1C | -
(reversible) (No3) | 0.0057438 prot_Q92523 [extracellular] + pmet_HMR_2736_REV [cytosol] => 13,16,19-docosatrienoyl-CoA [cytosol] + L-carnitine [cytosol] | several | - | CPT1B | -
(No2) | 0.0057438 prot_Q8TCG5 [extracellular] + pmet_HMR_2736 [cytosol] => 13,16,19-docosatrienoylcarnitine [cytosol] + CoA [cytosol] | several | - | CPT1C | -
(No3) | 0.0057438 prot_Q92523 [extracellular] + pmet_HMR_2736 [cytosol] => 13,16,19-docosatrienoylcarnitine [cytosol] + CoA [cytosol] | several | - | CPT1B | -
(reversible) (No2) | 0.0057438 prot_Q8TCG5 [extracellular] + pmet_HMR_2733_REV [cytosol] => (11Z,14Z,17Z)-eicosatrienoyl-CoA [cytosol] + L-carnitine [cytosol] | several | - | CPT1C | -
(reversible) (No3) | 0.0057438 prot_Q92523 [extracellular] + pmet_HMR_2733_REV [cytosol] => (11Z,14Z,17Z)-eicosatrienoyl-CoA [cytosol] + L-carnitine [cytosol] | several | - | CPT1B | -
(No2) | 0.0057438 prot_Q8TCG5 [extracellular] + pmet_HMR_2733 [cytosol] => (11Z,14Z,17Z)-eicosatrienoylcarnitine [cytosol] + CoA [cytosol] | several | - | CPT1C | -
(No3) | 0.0057438 prot_Q92523 [extracellular] + pmet_HMR_2733 [cytosol] => (11Z,14Z,17Z)-eicosatrienoylcarnitine [cytosol] + CoA [cytosol] | several | - | CPT1B | -
(reversible) (No2) | 0.0057438 prot_Q8TCG5 [extracellular] + pmet_HMR_2730_REV [cytosol] => (4Z,7Z,10Z,13Z,16Z,19Z)-docosahexaenoyl-CoA [cytosol] + L-carnitine [cytosol] | several | - | CPT1C | -
(reversible) (No3) | 0.0057438 prot_Q92523 [extracellular] + pmet_HMR_2730_REV [cytosol] => (4Z,7Z,10Z,13Z,16Z,19Z)-docosahexaenoyl-CoA [cytosol] + L-carnitine [cytosol] | several | - | CPT1B | -
(No2) | 0.0057438 prot_Q8TCG5 [extracellular] + pmet_HMR_2730 [cytosol] => CoA [cytosol] + docosahexaenoylcarnitine [cytosol] | several | - | CPT1C | -
(No3) | 0.0057438 prot_Q92523 [extracellular] + pmet_HMR_2730 [cytosol] => CoA [cytosol] + docosahexaenoylcarnitine [cytosol] | several | - | CPT1B | -
(reversible) (No2) | 0.0057438 prot_Q8TCG5 [extracellular] + pmet_HMR_2726_REV [cytosol] => (7Z,10Z,13Z,16Z,19Z)-docosapentaenoyl-CoA [cytosol] + L-carnitine [cytosol] | several | - | CPT1C | -
(reversible) (No3) | 0.0057438 prot_Q92523 [extracellular] + pmet_HMR_2726_REV [cytosol] => (7Z,10Z,13Z,16Z,19Z)-docosapentaenoyl-CoA [cytosol] + L-carnitine [cytosol] | several | - | CPT1B | -
(No2) | 0.0057438 prot_Q8TCG5 [extracellular] + pmet_HMR_2726 [cytosol] => (7Z,10Z,13Z,16Z,19Z)-docosapentaenoylcarnitine [cytosol] + CoA [cytosol] | several | - | CPT1C | -
(No3) | 0.0057438 prot_Q92523 [extracellular] + pmet_HMR_2726 [cytosol] => (7Z,10Z,13Z,16Z,19Z)-docosapentaenoylcarnitine [cytosol] + CoA [cytosol] | several | - | CPT1B | -
(reversible) (No2) | 0.0057438 prot_Q8TCG5 [extracellular] + pmet_HMR_2720_REV [cytosol] => (5Z,8Z,11Z,14Z,17Z)-eicosapentaenoyl-CoA [cytosol] + L-carnitine [cytosol] | several | - | CPT1C | -
(reversible) (No3) | 0.0057438 prot_Q92523 [extracellular] + pmet_HMR_2720_REV [cytosol] => (5Z,8Z,11Z,14Z,17Z)-eicosapentaenoyl-CoA [cytosol] + L-carnitine [cytosol] | several | - | CPT1B | -
(No2) | 0.0057438 prot_Q8TCG5 [extracellular] + pmet_HMR_2720 [cytosol] => (5Z,8Z,11Z,14Z,17Z)-eicosapentaenoylcarnitine [cytosol] + CoA [cytosol] | several | - | CPT1C | -
(No3) | 0.0057438 prot_Q92523 [extracellular] + pmet_HMR_2720 [cytosol] => (5Z,8Z,11Z,14Z,17Z)-eicosapentaenoylcarnitine [cytosol] + CoA [cytosol] | several | - | CPT1B | -
(reversible) (No2) | 0.0057438 prot_Q8TCG5 [extracellular] + pmet_HMR_2717_REV [cytosol] => (8Z,11Z,14Z,17Z)-eicosatetraenoyl-CoA [cytosol] + L-carnitine [cytosol] | several | - | CPT1C | -
(reversible) (No3) | 0.0057438 prot_Q92523 [extracellular] + pmet_HMR_2717_REV [cytosol] => (8Z,11Z,14Z,17Z)-eicosatetraenoyl-CoA [cytosol] + L-carnitine [cytosol] | several | - | CPT1B | -
(No2) | 0.0057438 prot_Q8TCG5 [extracellular] + pmet_HMR_2717 [cytosol] => (8Z,11Z,14Z,17Z)-eicosatetraenoylcarnitine [cytosol] + CoA [cytosol] | several | - | CPT1C | -
(No3) | 0.0057438 prot_Q92523 [extracellular] + pmet_HMR_2717 [cytosol] => (8Z,11Z,14Z,17Z)-eicosatetraenoylcarnitine [cytosol] + CoA [cytosol] | several | - | CPT1B | -
(reversible) (No2) | 0.0057438 prot_Q8TCG5 [extracellular] + pmet_HMR_2714_REV [cytosol] => (6Z,9Z,12Z,15Z)-octadecatetraenoyl-CoA [cytosol] + L-carnitine [cytosol] | several | - | CPT1C | -
(reversible) (No3) | 0.0057438 prot_Q92523 [extracellular] + pmet_HMR_2714_REV [cytosol] => (6Z,9Z,12Z,15Z)-octadecatetraenoyl-CoA [cytosol] + L-carnitine [cytosol] | several | - | CPT1B | -
(No2) | 0.0057438 prot_Q8TCG5 [extracellular] + pmet_HMR_2714 [cytosol] => (6Z,9Z,12Z,15Z)-octadecatetraenoylcarnitine [cytosol] + CoA [cytosol] | several | - | CPT1C | -
(No3) | 0.0057438 prot_Q92523 [extracellular] + pmet_HMR_2714 [cytosol] => (6Z,9Z,12Z,15Z)-octadecatetraenoylcarnitine [cytosol] + CoA [cytosol] | several | - | CPT1B | -
(reversible) (No2) | 0.0057438 prot_Q8TCG5 [extracellular] + pmet_HMR_2708_REV [cytosol] => (11Z)-docosenoyl-CoA [cytosol] + L-carnitine [cytosol] | several | - | CPT1C | -
(reversible) (No3) | 0.0057438 prot_Q92523 [extracellular] + pmet_HMR_2708_REV [cytosol] => (11Z)-docosenoyl-CoA [cytosol] + L-carnitine [cytosol] | several | - | CPT1B | -
(No2) | 0.0057438 prot_Q8TCG5 [extracellular] + pmet_HMR_2708 [cytosol] => CoA [cytosol] + docosenoylcarnitine(11) [cytosol] | several | - | CPT1C | -
(No3) | 0.0057438 prot_Q92523 [extracellular] + pmet_HMR_2708 [cytosol] => CoA [cytosol] + docosenoylcarnitine(11) [cytosol] | several | - | CPT1B | -
(reversible) (No2) | 0.0057438 prot_Q8TCG5 [extracellular] + pmet_HMR_2705_REV [cytosol] => (13Z)-docosenoyl-CoA [cytosol] + L-carnitine [cytosol] | several | - | CPT1C | -
(reversible) (No3) | 0.0057438 prot_Q92523 [extracellular] + pmet_HMR_2705_REV [cytosol] => (13Z)-docosenoyl-CoA [cytosol] + L-carnitine [cytosol] | several | - | CPT1B | -
(No2) | 0.0057438 prot_Q8TCG5 [extracellular] + pmet_HMR_2705 [cytosol] => CoA [cytosol] + docosenoylcarnitine [cytosol] | several | - | CPT1C | -
(No3) | 0.0057438 prot_Q92523 [extracellular] + pmet_HMR_2705 [cytosol] => CoA [cytosol] + docosenoylcarnitine [cytosol] | several | - | CPT1B | -
(reversible) (No2) | 0.0057438 prot_Q8TCG5 [extracellular] + pmet_HMR_2693_REV [cytosol] => (5Z,8Z,11Z)-eicosatrienoyl-CoA [cytosol] + L-carnitine [cytosol] | several | - | CPT1C | -
(reversible) (No3) | 0.0057438 prot_Q92523 [extracellular] + pmet_HMR_2693_REV [cytosol] => (5Z,8Z,11Z)-eicosatrienoyl-CoA [cytosol] + L-carnitine [cytosol] | several | - | CPT1B | -
(No2) | 0.0057438 prot_Q8TCG5 [extracellular] + pmet_HMR_2693 [cytosol] => (5Z,8Z,11Z)-eicosatrienoylcarnitine [cytosol] + CoA [cytosol] | several | - | CPT1C | -
(No3) | 0.0057438 prot_Q92523 [extracellular] + pmet_HMR_2693 [cytosol] => (5Z,8Z,11Z)-eicosatrienoylcarnitine [cytosol] + CoA [cytosol] | several | - | CPT1B | -
(reversible) (No2) | 0.0057438 prot_Q8TCG5 [extracellular] + pmet_HMR_2690_REV [cytosol] => (8Z,11Z)-eicosadienoyl-CoA [cytosol] + L-carnitine [cytosol] | several | - | CPT1C | -
(reversible) (No3) | 0.0057438 prot_Q92523 [extracellular] + pmet_HMR_2690_REV [cytosol] => (8Z,11Z)-eicosadienoyl-CoA [cytosol] + L-carnitine [cytosol] | several | - | CPT1B | -
(No2) | 0.0057438 prot_Q8TCG5 [extracellular] + pmet_HMR_2690 [cytosol] => (8Z,11Z)-eicosadienoylcarnitine [cytosol] + CoA [cytosol] | several | - | CPT1C | -
(No3) | 0.0057438 prot_Q92523 [extracellular] + pmet_HMR_2690 [cytosol] => (8Z,11Z)-eicosadienoylcarnitine [cytosol] + CoA [cytosol] | several | - | CPT1B | -
(reversible) (No2) | 0.0057438 prot_Q8TCG5 [extracellular] + pmet_HMR_2687_REV [cytosol] => 9-eicosenoyl-CoA [cytosol] + L-carnitine [cytosol] | several | - | CPT1C | -
(reversible) (No3) | 0.0057438 prot_Q92523 [extracellular] + pmet_HMR_2687_REV [cytosol] => 9-eicosenoyl-CoA [cytosol] + L-carnitine [cytosol] | several | - | CPT1B | -
(No2) | 0.0057438 prot_Q8TCG5 [extracellular] + pmet_HMR_2687 [cytosol] => CoA [cytosol] + eicosenoylcarnitine(11) [cytosol] | several | - | CPT1C | -
(No3) | 0.0057438 prot_Q92523 [extracellular] + pmet_HMR_2687 [cytosol] => CoA [cytosol] + eicosenoylcarnitine(11) [cytosol] | several | - | CPT1B | -
(reversible) (No2) | 0.0057438 prot_Q8TCG5 [extracellular] + pmet_HMR_2684_REV [cytosol] => (11Z)-eicosenoyl-CoA [cytosol] + L-carnitine [cytosol] | several | - | CPT1C | -
(reversible) (No3) | 0.0057438 prot_Q92523 [extracellular] + pmet_HMR_2684_REV [cytosol] => (11Z)-eicosenoyl-CoA [cytosol] + L-carnitine [cytosol] | several | - | CPT1B | -
(No2) | 0.0057438 prot_Q8TCG5 [extracellular] + pmet_HMR_2684 [cytosol] => CoA [cytosol] + eicosenoylcarnitine(9) [cytosol] | several | - | CPT1C | -
(No3) | 0.0057438 prot_Q92523 [extracellular] + pmet_HMR_2684 [cytosol] => CoA [cytosol] + eicosenoylcarnitine(9) [cytosol] | several | - | CPT1B | -
(reversible) (No2) | 0.0057438 prot_Q8TCG5 [extracellular] + pmet_HMR_2681_REV [cytosol] => (13Z)-eicosenoyl-CoA [cytosol] + L-carnitine [cytosol] | several | - | CPT1C | -
(reversible) (No3) | 0.0057438 prot_Q92523 [extracellular] + pmet_HMR_2681_REV [cytosol] => (13Z)-eicosenoyl-CoA [cytosol] + L-carnitine [cytosol] | several | - | CPT1B | -
(No2) | 0.0057438 prot_Q8TCG5 [extracellular] + pmet_HMR_2681 [cytosol] => CoA [cytosol] + eicosenoylcarnitine(7) [cytosol] | several | - | CPT1C | -
(No3) | 0.0057438 prot_Q92523 [extracellular] + pmet_HMR_2681 [cytosol] => CoA [cytosol] + eicosenoylcarnitine(7) [cytosol] | several | - | CPT1B | -
(reversible) (No2) | 0.0057438 prot_Q8TCG5 [extracellular] + pmet_HMR_2672_REV [cytosol] => (6Z,9Z)-octadecadienoyl-CoA [cytosol] + L-carnitine [cytosol] | several | - | CPT1C | -
(reversible) (No3) | 0.0057438 prot_Q92523 [extracellular] + pmet_HMR_2672_REV [cytosol] => (6Z,9Z)-octadecadienoyl-CoA [cytosol] + L-carnitine [cytosol] | several | - | CPT1B | -
(No2) | 0.0057438 prot_Q8TCG5 [extracellular] + pmet_HMR_2672 [cytosol] => (6Z,9Z)-octadecadienoylcarnitine [cytosol] + CoA [cytosol] | several | - | CPT1C | -
(No3) | 0.0057438 prot_Q92523 [extracellular] + pmet_HMR_2672 [cytosol] => (6Z,9Z)-octadecadienoylcarnitine [cytosol] + CoA [cytosol] | several | - | CPT1B | -
(reversible) (No2) | 0.0057438 prot_Q8TCG5 [extracellular] + pmet_HMR_2669_REV [cytosol] => (7Z)-octadecenoyl-CoA [cytosol] + L-carnitine [cytosol] | several | - | CPT1C | -
(reversible) (No3) | 0.0057438 prot_Q92523 [extracellular] + pmet_HMR_2669_REV [cytosol] => (7Z)-octadecenoyl-CoA [cytosol] + L-carnitine [cytosol] | several | - | CPT1B | -
(No2) | 0.0057438 prot_Q8TCG5 [extracellular] + pmet_HMR_2669 [cytosol] => CoA [cytosol] + octadecenoylcarnitine(11) [cytosol] | several | - | CPT1C | -
(No3) | 0.0057438 prot_Q92523 [extracellular] + pmet_HMR_2669 [cytosol] => CoA [cytosol] + octadecenoylcarnitine(11) [cytosol] | several | - | CPT1B | -
(reversible) (No2) | 0.0057438 prot_Q8TCG5 [extracellular] + pmet_HMR_2666_REV [cytosol] => (9E)-octadecenoyl-CoA [cytosol] + L-carnitine [cytosol] | several | - | CPT1C | -
(reversible) (No3) | 0.0057438 prot_Q92523 [extracellular] + pmet_HMR_2666_REV [cytosol] => (9E)-octadecenoyl-CoA [cytosol] + L-carnitine [cytosol] | several | - | CPT1B | -
(No2) | 0.0057438 prot_Q8TCG5 [extracellular] + pmet_HMR_2666 [cytosol] => (9E)-octadecenoylcarnitine [cytosol] + CoA [cytosol] | several | - | CPT1C | -
(No3) | 0.0057438 prot_Q92523 [extracellular] + pmet_HMR_2666 [cytosol] => (9E)-octadecenoylcarnitine [cytosol] + CoA [cytosol] | several | - | CPT1B | -
(reversible) (No2) | 0.0057438 prot_Q8TCG5 [extracellular] + pmet_HMR_2657_REV [cytosol] => (13Z)-octadecenoyl-CoA [cytosol] + L-carnitine [cytosol] | several | - | CPT1C | -
(reversible) (No3) | 0.0057438 prot_Q92523 [extracellular] + pmet_HMR_2657_REV [cytosol] => (13Z)-octadecenoyl-CoA [cytosol] + L-carnitine [cytosol] | several | - | CPT1B | -
(No2) | 0.0057438 prot_Q8TCG5 [extracellular] + pmet_HMR_2657 [cytosol] => CoA [cytosol] + octadecenoylcarnitine(5) [cytosol] | several | - | CPT1C | -
(No3) | 0.0057438 prot_Q92523 [extracellular] + pmet_HMR_2657 [cytosol] => CoA [cytosol] + octadecenoylcarnitine(5) [cytosol] | several | - | CPT1B | -
(reversible) (No2) | 0.0057438 prot_Q8TCG5 [extracellular] + pmet_HMR_2651_REV [cytosol] => 9-heptadecenoyl-CoA [cytosol] + L-carnitine [cytosol] | several | - | CPT1C | -
(reversible) (No3) | 0.0057438 prot_Q92523 [extracellular] + pmet_HMR_2651_REV [cytosol] => 9-heptadecenoyl-CoA [cytosol] + L-carnitine [cytosol] | several | - | CPT1B | -
(No2) | 0.0057438 prot_Q8TCG5 [extracellular] + pmet_HMR_2651 [cytosol] => CoA [cytosol] + heptadecenoylcarnitine(8) [cytosol] | several | - | CPT1C | -
(No3) | 0.0057438 prot_Q92523 [extracellular] + pmet_HMR_2651 [cytosol] => CoA [cytosol] + heptadecenoylcarnitine(8) [cytosol] | several | - | CPT1B | -
(reversible) (No2) | 0.0057438 prot_Q8TCG5 [extracellular] + pmet_HMR_2648_REV [cytosol] => (10Z)-heptadecenoyl-CoA [cytosol] + L-carnitine [cytosol] | several | - | CPT1C | -
(reversible) (No3) | 0.0057438 prot_Q92523 [extracellular] + pmet_HMR_2648_REV [cytosol] => (10Z)-heptadecenoyl-CoA [cytosol] + L-carnitine [cytosol] | several | - | CPT1B | -
(No2) | 0.0057438 prot_Q8TCG5 [extracellular] + pmet_HMR_2648 [cytosol] => CoA [cytosol] + heptadecenoylcarnitine(7) [cytosol] | several | - | CPT1C | -
(No3) | 0.0057438 prot_Q92523 [extracellular] + pmet_HMR_2648 [cytosol] => CoA [cytosol] + heptadecenoylcarnitine(7) [cytosol] | several | - | CPT1B | -
(reversible) (No2) | 0.0057438 prot_Q8TCG5 [extracellular] + pmet_HMR_2633_REV [cytosol] => 7-hexadecenoyl-CoA [cytosol] + L-carnitine [cytosol] | several | - | CPT1C | -
(reversible) (No3) | 0.0057438 prot_Q92523 [extracellular] + pmet_HMR_2633_REV [cytosol] => 7-hexadecenoyl-CoA [cytosol] + L-carnitine [cytosol] | several | - | CPT1B | -
(No2) | 0.0057438 prot_Q8TCG5 [extracellular] + pmet_HMR_2633 [cytosol] => CoA [cytosol] + hexadecenoylcarnitine(9) [cytosol] | several | - | CPT1C | -
(No3) | 0.0057438 prot_Q92523 [extracellular] + pmet_HMR_2633 [cytosol] => CoA [cytosol] + hexadecenoylcarnitine(9) [cytosol] | several | - | CPT1B | -
(reversible) (No2) | 0.0057438 prot_Q8TCG5 [extracellular] + pmet_HMR_2620_REV [cytosol] => 5-tetradecenoyl-CoA [cytosol] + L-carnitine [cytosol] | several | - | CPT1C | -
(reversible) (No3) | 0.0057438 prot_Q92523 [extracellular] + pmet_HMR_2620_REV [cytosol] => 5-tetradecenoyl-CoA [cytosol] + L-carnitine [cytosol] | several | - | CPT1B | -
(No2) | 0.0057438 prot_Q8TCG5 [extracellular] + pmet_HMR_2620 [cytosol] => CoA [cytosol] + tetradecenoylcarnitine(9) [cytosol] | several | - | CPT1C | -
(No3) | 0.0057438 prot_Q92523 [extracellular] + pmet_HMR_2620 [cytosol] => CoA [cytosol] + tetradecenoylcarnitine(9) [cytosol] | several | - | CPT1B | -
(reversible) (No2) | 0.0057438 prot_Q8TCG5 [extracellular] + pmet_HMR_2614_REV [cytosol] => (7Z)-tetradecenoyl-CoA [cytosol] + L-carnitine [cytosol] | several | - | CPT1C | -
(reversible) (No3) | 0.0057438 prot_Q92523 [extracellular] + pmet_HMR_2614_REV [cytosol] => (7Z)-tetradecenoyl-CoA [cytosol] + L-carnitine [cytosol] | several | - | CPT1B | -
(No2) | 0.0057438 prot_Q8TCG5 [extracellular] + pmet_HMR_2614 [cytosol] => CoA [cytosol] + tetradecenoylcarnitine(7) [cytosol] | several | - | CPT1C | -
(No3) | 0.0057438 prot_Q92523 [extracellular] + pmet_HMR_2614 [cytosol] => CoA [cytosol] + tetradecenoylcarnitine(7) [cytosol] | several | - | CPT1B | -
(reversible) (No2) | 0.0057438 prot_Q8TCG5 [extracellular] + pmet_HMR_2611_REV [cytosol] => (9E)-tetradecenoyl-CoA [cytosol] + L-carnitine [cytosol] | several | - | CPT1C | -
(reversible) (No3) | 0.0057438 prot_Q92523 [extracellular] + pmet_HMR_2611_REV [cytosol] => (9E)-tetradecenoyl-CoA [cytosol] + L-carnitine [cytosol] | several | - | CPT1B | -
(No2) | 0.0057438 prot_Q8TCG5 [extracellular] + pmet_HMR_2611 [cytosol] => CoA [cytosol] + tetradecenoylcarnitine(5) [cytosol] | several | - | CPT1C | -
(No3) | 0.0057438 prot_Q92523 [extracellular] + pmet_HMR_2611 [cytosol] => CoA [cytosol] + tetradecenoylcarnitine(5) [cytosol] | several | - | CPT1B | -
(reversible) (No2) | 0.0057438 prot_Q8TCG5 [extracellular] + pmet_HMR_0159_REV [cytosol] => butyryl-CoA [cytosol] + L-carnitine [cytosol] | several | - | CPT1C | -
(reversible) (No3) | 0.0057438 prot_Q92523 [extracellular] + pmet_HMR_0159_REV [cytosol] => butyryl-CoA [cytosol] + L-carnitine [cytosol] | several | - | CPT1B | -
(No2) | pmet_HMR_0159 [cytosol] + 0.0057438 prot_Q8TCG5 [extracellular] => CoA [cytosol] + O-butanoylcarnitine [cytosol] | several | - | CPT1C | -
(No3) | pmet_HMR_0159 [cytosol] + 0.0057438 prot_Q92523 [extracellular] => CoA [cytosol] + O-butanoylcarnitine [cytosol] | several | - | CPT1B | -